A KEGG organism pathway
Organism: Paraburkholderia bonniea (Prokaryotes > Bacteria > Betaproteobacteria > Paraburkholderia) (part 1 of 2)
Projected from a reference pathway through KEGG orthologs, so not all of it need apply to this organism.

## Reaction sequence 1
1) Pyruvate <=> (S)-2-Acetolactate. (S)-2-Acetolactate + CO2 <=> 2 Pyruvate (R00226, EC 2.2.1.6). Catalysed by acetolactate synthase I/II/III large subunit: QS306_01410, QS306_16110, QS306_16335; acetolactate synthase I/III small subunit: ilvN (QS306_16105).
2) (S)-2-Acetolactate <=> 3-Hydroxy-3-methyl-2-oxobutanoic acid (R05071, EC 1.1.1.86). Catalysed by ketol-acid reductoisomerase: ilvC (QS306_16100).
3) 3-Hydroxy-3-methyl-2-oxobutanoic acid <=> (R)-2,3-Dihydroxy-3-methylbutanoate. (R)-2,3-Dihydroxy-3-methylbutanoate + NADP+ <=> 3-Hydroxy-3-methyl-2-oxobutanoic acid + NADPH + H+ (R04440, EC 1.1.1.86). Catalysed by ketol-acid reductoisomerase: ilvC.
- Alternative to steps 2-3: (S)-2-Acetolactate => (R)-2,3-Dihydroxy-3-methylbutanoate. (R)-2,3-Dihydroxy-3-methylbutanoate + NADP+ <=> (S)-2-Acetolactate + NADPH + H+ (R04439, EC 1.1.1.86). Catalysed by ketol-acid reductoisomerase: ilvC.
4) (R)-2,3-Dihydroxy-3-methylbutanoate <=> 3-Methyl-2-oxobutanoic acid. (R)-2,3-Dihydroxy-3-methylbutanoate <=> 3-Methyl-2-oxobutanoic acid + H2O (R04441, EC 4.2.1.9). Catalysed by dihydroxy-acid dehydratase: ilvD (QS306_10575).
5) 3-Methyl-2-oxobutanoic acid <=> L-Valine. L-Valine + 2-Oxoglutarate <=> 3-Methyl-2-oxobutanoic acid + L-Glutamate (R01214, EC 2.6.1.42). Catalysed by branched-chain amino acid aminotransferase: QS306_11520.
6) New starting compound: 2-Oxobutanoate <=> (S)-2-Aceto-2-hydroxybutanoate. Pyruvate + 2-Oxobutanoate <=> (S)-2-Aceto-2-hydroxybutanoate + CO2 (R08648, EC 2.2.1.6). Catalysed by acetolactate synthase I/II/III large subunit: QS306_01410, QS306_16110, QS306_16335; acetolactate synthase I/III small subunit: ilvN.
7) (S)-2-Aceto-2-hydroxybutanoate <=> (R)-3-Hydroxy-3-methyl-2-oxopentanoate (R05069, EC 1.1.1.86). Catalysed by ketol-acid reductoisomerase: ilvC.
8) (R)-3-Hydroxy-3-methyl-2-oxopentanoate <=> (R)-2,3-Dihydroxy-3-methylpentanoate. (R)-2,3-Dihydroxy-3-methylpentanoate + NADP+ <=> (R)-3-Hydroxy-3-methyl-2-oxopentanoate + NADPH + H+ (R05068, EC 1.1.1.86). Catalysed by ketol-acid reductoisomerase: ilvC.
9) (R)-2,3-Dihydroxy-3-methylpentanoate <=> (S)-3-Methyl-2-oxopentanoic acid. (R)-2,3-Dihydroxy-3-methylpentanoate <=> (S)-3-Methyl-2-oxopentanoic acid + H2O (R05070, EC 4.2.1.9). Catalysed by dihydroxy-acid dehydratase: ilvD.
10) (S)-3-Methyl-2-oxopentanoic acid <=> L-Isoleucine. L-Isoleucine + 2-Oxoglutarate <=> (S)-3-Methyl-2-oxopentanoic acid + L-Glutamate (R02199, EC 2.6.1.42). Catalysed by branched-chain amino acid aminotransferase: QS306_11520.

## Reaction sequence 2 (genes listed for only part of it)
1) 5-Phospho-alpha-D-ribose 1-diphosphate <=> 1-(5-Phospho-D-ribosyl)-ATP. 1-(5-Phospho-D-ribosyl)-ATP + Diphosphate <=> ATP + 5-Phospho-alpha-D-ribose 1-diphosphate (R01071, EC 2.4.2.17). Catalysed by ATP phosphoribosyltransferase: hisG (QS306_02760); ATP phosphoribosyltransferase regulatory subunit: QS306_06125.
2) 1-(5-Phospho-D-ribosyl)-ATP <=> Phosphoribosyl-AMP. 1-(5-Phospho-D-ribosyl)-ATP + H2O <=> Phosphoribosyl-AMP + Diphosphate (R04035, EC 3.6.1.31). Catalysed by phosphoribosyl-ATP pyrophosphohydrolase: QS306_02800.
3) Phosphoribosyl-AMP <=> 5-(5-Phospho-D-ribosylaminoformimino)-1-(5-phosphoribosyl)-imidazole-4-carboxamide. Phosphoribosyl-AMP + H2O <=> 5-(5-Phospho-D-ribosylaminoformimino)-1-(5-phosphoribosyl)-imidazole-4-carboxamide (R04037, EC 3.5.4.19). Catalysed by phosphoribosyl-AMP cyclohydrolase: hisI (QS306_02795).
4) 5-(5-Phospho-D-ribosylaminoformimino)-1-(5-phosphoribosyl)-imidazole-4-carboxamide <=> N-(5'-Phospho-D-1'-ribulosylformimino)-5-amino-1-(5''-phospho-D-ribosyl)-4-imidazolecarboxamide (R04640, EC 5.3.1.16). Catalysed by phosphoribosylformimino-5-aminoimidazole carboxamide ribotide isomerase: hisA (QS306_02785).
5) N-(5'-Phospho-D-1'-ribulosylformimino)-5-amino-1-(5''-phospho-D-ribosyl)-4-imidazolecarboxamide <=> D-erythro-1-(Imidazol-4-yl)glycerol 3-phosphate. N-(5'-Phospho-D-1'-ribulosylformimino)-5-amino-1-(5''-phospho-D-ribosyl)-4-imidazolecarboxamide + L-Glutamine <=> D-erythro-1-(Imidazol-4-yl)glycerol 3-phosphate + 1-(5'-Phosphoribosyl)-5-amino-4-imidazolecarboxamide + L-Glutamate (R04558, EC 4.3.2.10). Catalysed by imidazole glycerol-phosphate synthase subunit HisF: hisF (QS306_02790); imidazole glycerol-phosphate synthase subunit HisH: hisH (QS306_02780).
6) D-erythro-1-(Imidazol-4-yl)glycerol 3-phosphate <=> 3-(Imidazol-4-yl)-2-oxopropyl phosphate. D-erythro-1-(Imidazol-4-yl)glycerol 3-phosphate <=> 3-(Imidazol-4-yl)-2-oxopropyl phosphate + H2O (R03457, EC 4.2.1.19). Catalysed by imidazoleglycerol-phosphate dehydratase: hisB (QS306_02775).
7) 3-(Imidazol-4-yl)-2-oxopropyl phosphate <=> L-Histidinol phosphate. L-Histidinol phosphate + 2-Oxoglutarate <=> 3-(Imidazol-4-yl)-2-oxopropyl phosphate + L-Glutamate (R03243, EC 2.6.1.9). Catalysed by histidinol-phosphate aminotransferase: hisC (QS306_02770), hisC (QS306_04890), hisC (QS306_14220).
8) L-Histidinol phosphate <=> L-Histidinol. Reaction R03013. No gene is listed for this step.
9) L-Histidinol <=> L-Histidinal. L-Histidinol + NAD+ <=> L-Histidinal + NADH + H+ (R03012, EC 1.1.1.23). Catalysed by histidinol dehydrogenase: hisD (QS306_02765).
10) L-Histidinal <=> L-Histidine. L-Histidinal + H2O + NAD+ <=> L-Histidine + NADH + H+ (R01163, EC 1.1.1.23). Catalysed by histidinol dehydrogenase: hisD.

## Reaction sequence 3
1) Chorismate <=> 4-Hydroxybenzoate. 4-Hydroxybenzoate + Pyruvate <=> Chorismate (R01302, EC 4.1.3.40). Catalysed by chorismate lyase: QS306_16520.
2) 4-Hydroxybenzoate + all-trans-Polyprenyl diphosphate <=> 4-Hydroxy-3-polyprenylbenzoate. all-trans-Polyprenyl diphosphate + 4-Hydroxybenzoate <=> 4-Hydroxy-3-polyprenylbenzoate + Diphosphate (R05000, EC 2.5.1.39). Catalysed by 4-hydroxybenzoate polyprenyltransferase: ubiA (QS306_11875).
3) 4-Hydroxy-3-polyprenylbenzoate <=> 2-Polyprenylphenol. 2-Polyprenylphenol + CO2 <=> 4-Hydroxy-3-polyprenylbenzoate (R04985, EC 4.1.1.98). Catalysed by 4-hydroxy-3-polyprenylbenzoate decarboxylase: QS306_04415; flavin prenyltransferase: QS306_00730.
4) 2-Polyprenylphenol <=> 2-Polyprenyl-6-hydroxyphenol. 2-Polyprenylphenol + NADPH + H+ + Oxygen <=> 2-Polyprenyl-6-hydroxyphenol + NADP+ + H2O (R08768, EC 1.14.13.240). Catalysed by 2-polyprenylphenol 6-hydroxylase: QS306_02870.
5) 2-Polyprenyl-6-hydroxyphenol <=> 2-Polyprenyl-6-methoxyphenol. 2-Polyprenyl-6-hydroxyphenol + S-Adenosyl-L-methionine <=> 2-Polyprenyl-6-methoxyphenol + S-Adenosyl-L-homocysteine (R08769, EC 2.1.1.222). Catalysed by 2-polyprenyl-6-hydroxyphenyl methylase / 3-demethylubiquinone-9 3-methyltransferase: ubiG (QS306_04860).
6) 2-Polyprenyl-6-methoxyphenol <=> 2-Methoxy-6-all-trans-polyprenyl-1,4-benzoquinol. 2-Polyprenyl-6-methoxyphenol + Oxygen <=> 2-Methoxy-6-all-trans-polyprenyl-1,4-benzoquinol + H2O (R12658, EC 1.14.13.-). Catalysed by 2-octaprenyl-6-methoxyphenol hydroxylase: QS306_12040.
7) 2-Methoxy-6-all-trans-polyprenyl-1,4-benzoquinol <=> 5-Methoxy-2-methyl-3-(all-trans-polyprenyl)benzene-1,4-diol. S-Adenosyl-L-methionine + 2-Methoxy-6-all-trans-polyprenyl-1,4-benzoquinol <=> S-Adenosyl-L-homocysteine + 5-Methoxy-2-methyl-3-(all-trans-polyprenyl)benzene-1,4-diol (R09737, EC 2.1.1.201). Catalysed by demethylmenaquinone methyltransferase / 2-methoxy-6-polyprenyl-1,4-benzoquinol methylase: ubiE (QS306_03235).
8) 5-Methoxy-2-methyl-3-(all-trans-polyprenyl)benzene-1,4-diol <=> 3-Demethylubiquinol. 5-Methoxy-2-methyl-3-(all-trans-polyprenyl)benzene-1,4-diol + Reduced acceptor + Oxygen <=> 3-Demethylubiquinol + Acceptor + H2O (R12067, EC 1.14.99.60). Catalysed by 3-demethoxyubiquinol 3-hydroxylase: coq7 (QS306_02985).
9) 3-Demethylubiquinol <=> Ubiquinol. S-Adenosyl-L-methionine + 3-Demethylubiquinol <=> S-Adenosyl-L-homocysteine + Ubiquinol (R12657, EC 2.1.1.64). Catalysed by 2-polyprenyl-6-hydroxyphenyl methylase / 3-demethylubiquinone-9 3-methyltransferase: ubiG.

## Reaction sequence 4
1) L-Glutamate <=> L-Glutamyl-tRNA(Glu). tRNA(Glu) + L-Glutamate + ATP <=> L-Glutamyl-tRNA(Glu) + Diphosphate + AMP (R05578, EC 6.1.1.17). Catalysed by glutamyl-tRNA synthetase: gltX (QS306_08890).
2) L-Glutamyl-tRNA(Glu) <=> (S)-4-Amino-5-oxopentanoate. L-Glutamyl-tRNA(Glu) + NADPH + H+ <=> (S)-4-Amino-5-oxopentanoate + tRNA(Glu) + NADP+ (R04109, EC 1.2.1.70). Catalysed by glutamyl-tRNA reductase: hemA (QS306_00710).
3) (S)-4-Amino-5-oxopentanoate <=> 5-Aminolevulinate. 5-Aminolevulinate <=> (S)-4-Amino-5-oxopentanoate (R02272, EC 5.4.3.8). Catalysed by glutamate-1-semialdehyde 2,1-aminomutase: hemL (QS306_04450).
4) 5-Aminolevulinate <=> Porphobilinogen. 2 5-Aminolevulinate <=> Porphobilinogen + 2 H2O (R00036, EC 4.2.1.24). Catalysed by porphobilinogen synthase: hemB (QS306_02540).
5) Porphobilinogen <=> Hydroxymethylbilane. 4 Porphobilinogen + H2O <=> Hydroxymethylbilane + 4 Ammonia (R00084, EC 2.5.1.61). Catalysed by hydroxymethylbilane synthase: hemC (QS306_05185).
6) Hydroxymethylbilane <=> Uroporphyrinogen III. Hydroxymethylbilane <=> Uroporphyrinogen III + H2O (R03165, EC 4.2.1.75). Catalysed by uroporphyrinogen III methyltransferase / synthase: hemDX (QS306_05190).
7) Uroporphyrinogen III <=> Coproporphyrinogen III. Uroporphyrinogen III <=> Coproporphyrinogen III + 4 CO2 (R03197, EC 4.1.1.37). Catalysed by uroporphyrinogen decarboxylase: hemE (QS306_01360).
8) Coproporphyrinogen III <=> Protoporphyrinogen IX. Coproporphyrinogen III + Oxygen <=> Protoporphyrinogen IX + 2 CO2 + 2 H2O (R03220, EC 1.3.3.3). Catalysed by coproporphyrinogen III oxidase: hemF (QS306_16230).
9) Protoporphyrinogen IX => Protoporphyrin. Protoporphyrinogen IX + 3 Acceptor <=> Protoporphyrin + 3 Reduced acceptor (R12605, EC 1.3.99.-). Catalysed by protoporphyrinogen IX oxidase: QS306_12230.
10) Protoporphyrin <=> Heme. Protoporphyrin + Fe2+ <=> Heme + 2 H+ (R00310, EC 4.98.1.1). Catalysed by protoporphyrin/coproporphyrin ferrochelatase: hemH (QS306_11780).

## Reaction sequence 5
1) Phosphoenolpyruvate + D-Erythrose 4-phosphate <=> 2-Dehydro-3-deoxy-D-arabino-heptonate 7-phosphate. Phosphoenolpyruvate + D-Erythrose 4-phosphate + H2O <=> 2-Dehydro-3-deoxy-D-arabino-heptonate 7-phosphate + Orthophosphate (R01826, EC 2.5.1.54). Catalysed by 3-deoxy-7-phosphoheptulonate synthase: aroG (QS306_11825).
2) 2-Dehydro-3-deoxy-D-arabino-heptonate 7-phosphate <=> 3-Dehydroquinate. 2-Dehydro-3-deoxy-D-arabino-heptonate 7-phosphate <=> 3-Dehydroquinate + Orthophosphate (R03083, EC 4.2.3.4). Catalysed by 3-dehydroquinate synthase: aroB (QS306_02625).
3) 3-Dehydroquinate <=> 3-Dehydroshikimate. 3-Dehydroquinate <=> 3-Dehydroshikimate + H2O (R03084, EC 4.2.1.10). Catalysed by 3-dehydroquinate dehydratase II: aroQ (QS306_12380).
4) 3-Dehydroshikimate <=> Shikimate. Shikimate + NADP+ <=> 3-Dehydroshikimate + NADPH + H+ (R02413, EC 1.1.1.25). Catalysed by shikimate dehydrogenase: aroE (QS306_12350).
5) Shikimate <=> Shikimate 3-phosphate. ATP + Shikimate <=> ADP + Shikimate 3-phosphate (R02412, EC 2.7.1.71). Catalysed by shikimate kinase: QS306_02620.
6) Shikimate 3-phosphate <=> 5-O-(1-Carboxyvinyl)-3-phosphoshikimate. Phosphoenolpyruvate + Shikimate 3-phosphate <=> Orthophosphate + 5-O-(1-Carboxyvinyl)-3-phosphoshikimate (R03460, EC 2.5.1.19). Catalysed by 3-phosphoshikimate 1-carboxyvinyltransferase: aroA (QS306_04900).
7) 5-O-(1-Carboxyvinyl)-3-phosphoshikimate <=> Chorismate. 5-O-(1-Carboxyvinyl)-3-phosphoshikimate <=> Chorismate + Orthophosphate (R01714, EC 4.2.3.5). Catalysed by chorismate synthase: aroC (QS306_06675).

## Reaction sequence 6
1) Chorismate <=> Anthranilate. Chorismate + Ammonia <=> Anthranilate + Pyruvate + H2O (R00985, EC 4.1.3.27). Catalysed by anthranilate synthase component I: trpE (QS306_02915); anthranilate synthase component II: QS306_02910. Alternatively: Chorismate + L-Glutamine <=> Anthranilate + Pyruvate + L-Glutamate (R00986, EC 4.1.3.27). Catalysed by anthranilate synthase component I: trpE; anthranilate synthase component II: QS306_02910.
2) Anthranilate <=> N-(5-Phospho-D-ribosyl)anthranilate. N-(5-Phospho-D-ribosyl)anthranilate + Diphosphate <=> Anthranilate + 5-Phospho-alpha-D-ribose 1-diphosphate (R01073, EC 2.4.2.18). Catalysed by anthranilate phosphoribosyltransferase: trpD (QS306_02905).
3) N-(5-Phospho-D-ribosyl)anthranilate <=> 1-(2-Carboxyphenylamino)-1-deoxy-D-ribulose 5-phosphate (R03509, EC 5.3.1.24). Catalysed by phosphoribosylanthranilate isomerase: QS306_16810.
4) 1-(2-Carboxyphenylamino)-1-deoxy-D-ribulose 5-phosphate <=> Indoleglycerol phosphate. 1-(2-Carboxyphenylamino)-1-deoxy-D-ribulose 5-phosphate <=> Indoleglycerol phosphate + CO2 + H2O (R03508, EC 4.1.1.48). Catalysed by indole-3-glycerol phosphate synthase: trpC (QS306_02900).
5) Indoleglycerol phosphate <=> L-Tryptophan. L-Serine + Indoleglycerol phosphate <=> L-Tryptophan + D-Glyceraldehyde 3-phosphate + H2O (R02722, EC 4.2.1.20). Catalysed by tryptophan synthase alpha chain: trpA (QS306_16795); tryptophan synthase beta chain: trpB (QS306_16805).

## Reaction sequence 7
1) Acetyl-CoA + Oxaloacetate <=> Citrate. Citrate + CoA <=> Acetyl-CoA + H2O + Oxaloacetate (R00351, EC 2.3.3.1, 2.3.3.5). Catalysed by citrate synthase: gltA (QS306_16850); 2-methylcitrate synthase: prpC (QS306_16900).
2) Citrate <=> cis-Aconitate. Citrate <=> cis-Aconitate + H2O (R01325, EC 4.2.1.3). Catalysed by aconitate hydratase: acnA (QS306_16915).
3) cis-Aconitate <=> Isocitrate. Isocitrate <=> cis-Aconitate + H2O (R01900, EC 4.2.1.3). Catalysed by aconitate hydratase: acnA.
4) Isocitrate <=> Glyoxylate. Isocitrate <=> Succinate + Glyoxylate (R00479, EC 4.1.3.1). Catalysed by isocitrate/methylisocitrate lyase: aceA (QS306_08835).
5) Acetyl-CoA + Glyoxylate <=> (S)-Malate. (S)-Malate + CoA <=> Acetyl-CoA + H2O + Glyoxylate (R00472, EC 2.3.3.9). Catalysed by malate synthase: aceB (QS306_08855).
6) (S)-Malate <=> Oxaloacetate. (S)-Malate + NAD+ <=> Oxaloacetate + NADH + H+ (R00342, EC 1.1.1.37). Catalysed by malate dehydrogenase: QS306_16885.

## Reaction sequence 8
1) L-Aspartate <=> 4-Phospho-L-aspartate. ATP + L-Aspartate <=> ADP + 4-Phospho-L-aspartate (R00480, EC 2.7.2.4). Catalysed by aspartate kinase: QS306_06270.
2) 4-Phospho-L-aspartate <=> L-Aspartate 4-semialdehyde. L-Aspartate 4-semialdehyde + Orthophosphate + NADP+ <=> 4-Phospho-L-aspartate + NADPH + H+ (R02291, EC 1.2.1.11). Catalysed by aspartate-semialdehyde dehydrogenase: asd (QS306_16825).
3) L-Aspartate 4-semialdehyde <=> L-Homoserine. L-Homoserine + NAD+ <=> L-Aspartate 4-semialdehyde + NADH + H+ (R01773, EC 1.1.1.3). Catalysed by homoserine dehydrogenase: QS306_07330. Alternatively: L-Homoserine + NADP+ <=> L-Aspartate 4-semialdehyde + NADPH + H+ (R01775, EC 1.1.1.3). Catalysed by homoserine dehydrogenase: QS306_07330.
4) L-Homoserine <=> O-Phospho-L-homoserine. ATP + L-Homoserine <=> ADP + O-Phospho-L-homoserine (R01771, EC 2.7.1.39). Catalysed by homoserine kinase type II: QS306_09610.
5) O-Phospho-L-homoserine <=> L-Threonine. O-Phospho-L-homoserine + H2O <=> L-Threonine + Orthophosphate (R01466, EC 4.2.3.1). Catalysed by threonine synthase: thrC (QS306_07335).

## Reaction sequence 9
1) L-Valine <=> 3-Methyl-2-oxobutanoic acid. Reaction R01214 (QS306_11520), as in step 5 of reaction sequence 1.
2) 3-Methyl-2-oxobutanoic acid <=> 2-Dehydropantoate. 5,10-Methylenetetrahydrofolate + 3-Methyl-2-oxobutanoic acid + H2O <=> Tetrahydrofolate + 2-Dehydropantoate (R01226, EC 2.1.2.11). Catalysed by 3-methyl-2-oxobutanoate hydroxymethyltransferase: panB (QS306_11740).
3) 2-Dehydropantoate <=> (R)-Pantoate. (R)-Pantoate + NADP+ <=> 2-Dehydropantoate + NADPH + H+ (R02472, EC 1.1.1.169). Catalysed by 2-dehydropantoate 2-reductase: QS306_13210.
4) New starting compound: L-Aspartate <=> beta-Alanine. L-Aspartate <=> beta-Alanine + CO2 (R00489, EC 4.1.1.11). Catalysed by aspartate 1-decarboxylase: QS306_10485.
5) (R)-Pantoate + beta-Alanine <=> Pantothenate. ATP + (R)-Pantoate + beta-Alanine <=> AMP + Diphosphate + Pantothenate (R02473, EC 6.3.2.1). Catalysed by pantoate--beta-alanine ligase: panC (QS306_10480).

## Reaction sequence 10
1) 3-Methyl-2-oxobutanoic acid + Acetyl-CoA <=> alpha-Isopropylmalate. alpha-Isopropylmalate + CoA <=> Acetyl-CoA + 3-Methyl-2-oxobutanoic acid + H2O (R01213, EC 2.3.3.13). Catalysed by 2-isopropylmalate synthase: leuA (QS306_12800), QS306_16085.
2) alpha-Isopropylmalate <=> (2R,3S)-3-Isopropylmalate. alpha-Isopropylmalate <=> 2-Isopropylmaleate + H2O (R03968, EC 4.2.1.33). Catalysed by 3-isopropylmalate/(R)-2-methylmalate dehydratase large subunit: leuC (QS306_16845); 3-isopropylmalate/(R)-2-methylmalate dehydratase small subunit: leuD (QS306_16835). Then: (2R,3S)-3-Isopropylmalate <=> 2-Isopropylmaleate + H2O (R04001, EC 4.2.1.33). Catalysed by 3-isopropylmalate/(R)-2-methylmalate dehydratase large subunit: leuC; 3-isopropylmalate/(R)-2-methylmalate dehydratase small subunit: leuD.
3) (2R,3S)-3-Isopropylmalate => 4-Methyl-2-oxopentanoate. (2R,3S)-3-Isopropylmalate + NAD+ <=> (2S)-2-Isopropyl-3-oxosuccinate + NADH + H+ (R04426, EC 1.1.1.85). Catalysed by 3-isopropylmalate dehydrogenase: leuB (QS306_16830). Then: 4-Methyl-2-oxopentanoate + CO2 <=> (2S)-2-Isopropyl-3-oxosuccinate (R01652). Non-enzymatic.

## Reaction sequence 11
1) D-Glucose 1-phosphate <=> dTDP-glucose. dTTP + D-Glucose 1-phosphate <=> Diphosphate + dTDP-glucose (R02328, EC 2.7.7.24). Catalysed by glucose-1-phosphate thymidylyltransferase: rfbA (QS306_10795).
2) dTDP-glucose <=> dTDP-4-oxo-6-deoxy-D-glucose. dTDP-glucose <=> dTDP-4-oxo-6-deoxy-D-glucose + H2O (R06513, EC 4.2.1.46). Catalysed by dTDP-glucose 4,6-dehydratase: rfbB (QS306_10800).
3) dTDP-4-oxo-6-deoxy-D-glucose <=> dTDP-4-dehydro-beta-L-rhamnose (R06514, EC 5.1.3.13). Catalysed by dTDP-4-dehydrorhamnose 3,5-epimerase: rfbC (QS306_10790).
4) dTDP-4-dehydro-beta-L-rhamnose <=> dTDP-L-rhamnose. dTDP-L-rhamnose + NADP+ <=> dTDP-4-dehydro-beta-L-rhamnose + NADPH + H+ (R02777, EC 1.1.1.133). Catalysed by dTDP-4-dehydrorhamnose reductase: QS306_05630, rfbD (QS306_10785).

## Reaction sequence 12
1) Chorismate <=> Prephenate (R01715, EC 5.4.99.5). Catalysed by chorismate mutase: QS306_04340, QS306_04675; chorismate mutase / prephenate dehydratase: pheA (QS306_04885).
2) Prephenate <=> Phenylpyruvate. Prephenate <=> Phenylpyruvate + H2O + CO2 (R01373, EC 4.2.1.51, 4.2.1.91). Catalysed by cyclohexadienyl dehydratase: QS306_01355; chorismate mutase / prephenate dehydratase: pheA.
3) Phenylpyruvate <=> L-Phenylalanine. L-Phenylalanine + 2-Oxoglutarate <=> Phenylpyruvate + L-Glutamate (R00694, EC 2.6.1.57, 2.6.1.9). Catalysed by histidinol-phosphate aminotransferase: hisC; aromatic-amino-acid transaminase: QS306_05505.

## Reaction sequence 13 (genes listed for only part of it)
1) GTP <=> 2,5-Diamino-6-(5-phospho-D-ribosylamino)pyrimidin-4(3H)-one. GTP + 4 H2O <=> Formate + 2,5-Diamino-6-(5-phospho-D-ribosylamino)pyrimidin-4(3H)-one + 2 Orthophosphate (R00425, EC 3.5.4.25). Catalysed by GTP cyclohydrolase II: ribA (QS306_15425); 3,4-dihydroxy 2-butanone 4-phosphate synthase / GTP cyclohydrolase II: ribBA (QS306_04435).
2) 2,5-Diamino-6-(5-phospho-D-ribosylamino)pyrimidin-4(3H)-one <=> 5-Amino-6-(5'-phosphoribosylamino)uracil. 2,5-Diamino-6-(5-phospho-D-ribosylamino)pyrimidin-4(3H)-one + H2O <=> 5-Amino-6-(5'-phosphoribosylamino)uracil + Ammonia (R03459, EC 3.5.4.26). Catalysed by diaminohydroxyphosphoribosylaminopyrimidine deaminase / 5-amino-6-(5-phosphoribosylamino)uracil reductase: ribD (QS306_04445).
3) 5-Amino-6-(5'-phosphoribosylamino)uracil <=> 5-Amino-6-(5'-phospho-D-ribitylamino)uracil. 5-Amino-6-(5'-phospho-D-ribitylamino)uracil + NADP+ <=> 5-Amino-6-(5'-phosphoribosylamino)uracil + NADPH + H+ (R03458, EC 1.1.1.193). Catalysed by diaminohydroxyphosphoribosylaminopyrimidine deaminase / 5-amino-6-(5-phosphoribosylamino)uracil reductase: ribD.
4) 5-Amino-6-(5'-phospho-D-ribitylamino)uracil <=> 5-Amino-6-(1-D-ribitylamino)uracil. Reaction R07280. No gene is listed for this step.
5) New starting compound: D-Ribulose 5-phosphate <=> L-3,4-Dihydroxybutan-2-one 4-phosphate. D-Ribulose 5-phosphate <=> L-3,4-Dihydroxybutan-2-one 4-phosphate + Formate (R07281, EC 4.1.99.12). Catalysed by 3,4-dihydroxy 2-butanone 4-phosphate synthase: ribB (QS306_03440); 3,4-dihydroxy 2-butanone 4-phosphate synthase / GTP cyclohydrolase II: ribBA.
6) 5-Amino-6-(1-D-ribitylamino)uracil + L-3,4-Dihydroxybutan-2-one 4-phosphate <=> 6,7-Dimethyl-8-(D-ribityl)lumazine. 5-Amino-6-(1-D-ribitylamino)uracil + L-3,4-Dihydroxybutan-2-one 4-phosphate <=> 6,7-Dimethyl-8-(D-ribityl)lumazine + 2 H2O + Orthophosphate (R04457, EC 2.5.1.78). Catalysed by 6,7-dimethyl-8-ribityllumazine synthase: ribH (QS306_04430).
7) 6,7-Dimethyl-8-(D-ribityl)lumazine <=> Riboflavin. 2 6,7-Dimethyl-8-(D-ribityl)lumazine <=> Riboflavin + 5-Amino-6-(1-D-ribitylamino)uracil (R00066, EC 2.5.1.9). Catalysed by riboflavin synthase: QS306_04440.
8) Riboflavin <=> FMN. ATP + Riboflavin <=> ADP + FMN (R00549, EC 2.7.1.26). Catalysed by riboflavin kinase / FMN adenylyltransferase: QS306_10915.
9) FMN <=> FAD. ATP + FMN <=> Diphosphate + FAD (R00161, EC 2.7.7.2). Catalysed by riboflavin kinase / FMN adenylyltransferase: QS306_10915.

## Reaction sequence 14 (genes listed for only part of it)
1) D-Glyceraldehyde 3-phosphate + Pyruvate <=> 1-Deoxy-D-xylulose 5-phosphate. Pyruvate + D-Glyceraldehyde 3-phosphate <=> 1-Deoxy-D-xylulose 5-phosphate + CO2 (R05636, EC 2.2.1.7). Catalysed by 1-deoxy-D-xylulose-5-phosphate synthase: dxs (QS306_09560).
2) 1-Deoxy-D-xylulose 5-phosphate <=> 2-C-Methyl-D-erythritol 4-phosphate. 2-C-Methyl-D-erythritol 4-phosphate + NADP+ <=> 1-Deoxy-D-xylulose 5-phosphate + NADPH + H+ (R05688, EC 1.1.1.267). Catalysed by 1-deoxy-D-xylulose-5-phosphate reductoisomerase: QS306_08670.
3) 2-C-Methyl-D-erythritol 4-phosphate <=> 4-(Cytidine 5'-diphospho)-2-C-methyl-D-erythritol. 2-C-Methyl-D-erythritol 4-phosphate + CTP <=> 4-(Cytidine 5'-diphospho)-2-C-methyl-D-erythritol + Diphosphate (R05633, EC 2.7.7.60). Catalysed by 2-C-methyl-D-erythritol 4-phosphate cytidylyltransferase: ispD (QS306_07620).
4) 4-(Cytidine 5'-diphospho)-2-C-methyl-D-erythritol <=> 2-Phospho-4-(cytidine 5'-diphospho)-2-C-methyl-D-erythritol. 4-(Cytidine 5'-diphospho)-2-C-methyl-D-erythritol + ATP <=> 2-Phospho-4-(cytidine 5'-diphospho)-2-C-methyl-D-erythritol + ADP (R05634, EC 2.7.1.148). Catalysed by 4-diphosphocytidyl-2-C-methyl-D-erythritol kinase: ispE (QS306_12740).
5) 2-Phospho-4-(cytidine 5'-diphospho)-2-C-methyl-D-erythritol <=> 2-C-Methyl-D-erythritol 2,4-cyclodiphosphate. 2-Phospho-4-(cytidine 5'-diphospho)-2-C-methyl-D-erythritol <=> 2-C-Methyl-D-erythritol 2,4-cyclodiphosphate + CMP (R05637, EC 4.6.1.12). Catalysed by 2-C-methyl-D-erythritol 2,4-cyclodiphosphate synthase: ispF (QS306_07625).
6) 2-C-Methyl-D-erythritol 2,4-cyclodiphosphate <=> 1-Hydroxy-2-methyl-2-butenyl 4-diphosphate. 2-C-Methyl-D-erythritol 2,4-cyclodiphosphate + 2 Reduced ferredoxin <=> 1-Hydroxy-2-methyl-2-butenyl 4-diphosphate + H2O + 2 Oxidized ferredoxin (R08689, EC 1.17.7.1). Catalysed by (E)-4-hydroxy-3-methylbut-2-enyl-diphosphate synthase: ispG (QS306_06075). Alternatively: 1-Hydroxy-2-methyl-2-butenyl 4-diphosphate + H2O + Oxidized flavodoxin <=> 2-C-Methyl-D-erythritol 2,4-cyclodiphosphate + Reduced flavodoxin (R10859, EC 1.17.7.3). Catalysed by (E)-4-hydroxy-3-methylbut-2-enyl-diphosphate synthase: ispG.
7) 1-Hydroxy-2-methyl-2-butenyl 4-diphosphate <=> Isopentenyl diphosphate. 1-Hydroxy-2-methyl-2-butenyl 4-diphosphate + 2 Reduced ferredoxin + 2 H+ <=> Isopentenyl diphosphate + 2 Oxidized ferredoxin + H2O (R05884, EC 1.17.7.4). Catalysed by 4-hydroxy-3-methylbut-2-en-1-yl diphosphate reductase: ispH (QS306_10855), ispH (QS306_13840).
8) Isopentenyl diphosphate <=> Dimethylallyl diphosphate. Reaction R01123. No gene is listed for this step.

## Reaction sequence 15 (genes listed for only part of it)
1) L-Aspartate <=> 4-Phospho-L-aspartate. Reaction R00480 (QS306_06270), as in step 1 of reaction sequence 8.
2) 4-Phospho-L-aspartate <=> L-Aspartate 4-semialdehyde. Reaction R02291 (asd), as in step 2 of reaction sequence 8.
3) L-Aspartate 4-semialdehyde <=> (2S,4S)-4-Hydroxy-2,3,4,5-tetrahydrodipicolinate. L-Aspartate 4-semialdehyde + Pyruvate <=> (2S,4S)-4-Hydroxy-2,3,4,5-tetrahydrodipicolinate + H2O (R10147, EC 4.3.3.7). Catalysed by 4-hydroxy-tetrahydrodipicolinate synthase: dapA (QS306_06040), QS306_10985.
4) (2S,4S)-4-Hydroxy-2,3,4,5-tetrahydrodipicolinate <=> 2,3,4,5-Tetrahydrodipicolinate. 2,3,4,5-Tetrahydrodipicolinate + NAD+ + H2O <=> (2S,4S)-4-Hydroxy-2,3,4,5-tetrahydrodipicolinate + NADH + H+ (R04198, EC 1.17.1.8). Catalysed by 4-hydroxy-tetrahydrodipicolinate reductase: dapB (QS306_12275). Alternatively: 2,3,4,5-Tetrahydrodipicolinate + NADP+ + H2O <=> (2S,4S)-4-Hydroxy-2,3,4,5-tetrahydrodipicolinate + NADPH + H+ (R04199, EC 1.17.1.8). Catalysed by 4-hydroxy-tetrahydrodipicolinate reductase: dapB.
5) 2,3,4,5-Tetrahydrodipicolinate <=> LL-2,6-Diaminoheptanedioate. Reaction R07613. No gene is listed for this step.
6) LL-2,6-Diaminoheptanedioate <=> meso-2,6-Diaminoheptanedioate (R02735, EC 5.1.1.7). Catalysed by diaminopimelate epimerase: dapF (QS306_00280).
7) meso-2,6-Diaminoheptanedioate <=> L-Lysine. meso-2,6-Diaminoheptanedioate <=> L-Lysine + CO2 (R00451, EC 4.1.1.20). Catalysed by diaminopimelate decarboxylase: lysA (QS306_02575).

## Reaction sequence 16 (genes listed for only part of it)
1) Ammonia <=> L-Glutamine. ATP + L-Glutamate + Ammonia <=> ADP + Orthophosphate + L-Glutamine (R00253, EC 6.3.1.2). Catalysed by glutamine synthetase: glnA (QS306_05695), QS306_15030.
2) L-Glutamine <=> Carbamoyl phosphate. 2 ATP + L-Glutamine + HCO3- + H2O <=> 2 ADP + Orthophosphate + L-Glutamate + Carbamoyl phosphate (R00575, EC 6.3.5.5). Catalysed by carbamoyl-phosphate synthase large subunit: carB (QS306_09995), QS306_16705; carbamoyl-phosphate synthase small subunit: carA (QS306_10000).
3) Carbamoyl phosphate <=> L-Citrulline. Carbamoyl phosphate + L-Ornithine <=> Orthophosphate + L-Citrulline (R01398, EC 2.1.3.3). Catalysed by ornithine carbamoyltransferase: argF (QS306_11265).
4) L-Citrulline <=> N-(L-Arginino)succinate. ATP + L-Citrulline + L-Aspartate <=> AMP + Diphosphate + N-(L-Arginino)succinate (R01954, EC 6.3.4.5). Catalysed by argininosuccinate synthase: QS306_11270.
5) N-(L-Arginino)succinate <=> L-Arginine. N-(L-Arginino)succinate <=> Fumarate + L-Arginine (R01086, EC 4.3.2.1). Catalysed by argininosuccinate lyase: argH (QS306_05165).
6) L-Arginine <=> CO2 + Ammonia. Reaction R13308. No gene is listed for this step.

## Reaction sequence 17 (genes listed for only part of it)
1) Dimethylallyl diphosphate + Isopentenyl diphosphate <=> Geranyl diphosphate. Dimethylallyl diphosphate + Isopentenyl diphosphate <=> Diphosphate + Geranyl diphosphate (R01658, EC 2.5.1.1). Catalysed by farnesyl diphosphate synthase: QS306_09565.
2) Geranyl diphosphate + Isopentenyl diphosphate <=> trans,trans-Farnesyl diphosphate. Geranyl diphosphate + Isopentenyl diphosphate <=> Diphosphate + trans,trans-Farnesyl diphosphate (R02003, EC 2.5.1.10). Catalysed by farnesyl diphosphate synthase: QS306_09565.
3) trans,trans-Farnesyl diphosphate + Isopentenyl diphosphate <=> Geranylgeranyl diphosphate. Reaction R02061. No gene is listed for this step.

## Further reactions
- 3-Oxo-OPC8-CoA <=> OPC6-CoA. OPC6-CoA + Acetyl-CoA <=> CoA + 3-Oxo-OPC8-CoA (R07891, EC 2.3.1.16). Catalysed by acetyl-CoA acyltransferase: QS306_03300.
- 3-Oxo-OPC6-CoA <=> OPC4-CoA. OPC4-CoA + Acetyl-CoA <=> CoA + 3-Oxo-OPC6-CoA (R07895, EC 2.3.1.16). Catalysed by acetyl-CoA acyltransferase: QS306_03300.
- 3-Oxo-OPC4-CoA <=> (+)-7-Isojasmonic acid CoA. (+)-7-Isojasmonic acid CoA + Acetyl-CoA <=> CoA + 3-Oxo-OPC4-CoA (R07899, EC 2.3.1.16). Catalysed by acetyl-CoA acyltransferase: QS306_03300.
- Geranylgeranyl diphosphate <=> Prephytoene diphosphate. 2 Geranylgeranyl diphosphate <=> Diphosphate + Prephytoene diphosphate (R02065, EC 2.5.1.32). Catalysed by 15-cis-phytoene synthase: QS306_07660.
- Prephytoene diphosphate <=> 15-cis-Phytoene. Prephytoene diphosphate <=> Diphosphate + 15-cis-Phytoene (R04218, EC 2.5.1.32). Catalysed by 15-cis-phytoene synthase: QS306_07660.
- Acetyl-CoA <=> Acetoacetyl-CoA. 2 Acetyl-CoA <=> CoA + Acetoacetyl-CoA (R00238, EC 2.3.1.16, 2.3.1.9). Catalysed by acetyl-CoA C-acetyltransferase: QS306_07530, QS306_07805, QS306_13525; acetyl-CoA acyltransferase: QS306_03300.
- trans-Anhydromevalonate 5-phosphate <=> Isopentenyl phosphate. trans-Anhydromevalonate 5-phosphate <=> Isopentenyl phosphate + CO2 (R12895, EC 4.1.1.126). Catalysed by flavin prenyltransferase: QS306_00730.
- 5-Methylphenazine-1-carboxylate <=> Pyocyanine. 5-Methylphenazine-1-carboxylate + NADH + Oxygen <=> Pyocyanine + NAD+ + CO2 + H2O (R11346, EC 1.14.13.218). Catalysed by 5-methylphenazine-1-carboxylate 1-monooxygenase: QS306_14280.
- 2-Phosphoglycolate <=> Glycolate. 2-Phosphoglycolate + H2O <=> Glycolate + Orthophosphate (R01334, EC 3.1.3.18). Catalysed by phosphoglycolate phosphatase: QS306_02920, QS306_10290.
- Glycolate + Oxygen <=> Glyoxylate + Hydrogen peroxide (R00475, EC 1.1.3.15). Catalysed by glycolate dehydrogenase FAD-linked subunit: QS306_11850; glycolate dehydrogenase FAD-binding subunit: glcE (QS306_11855); glycolate dehydrogenase iron-sulfur subunit: glcF (QS306_11860).
- Hydrogen peroxide <=> Oxygen. 2 Hydrogen peroxide <=> Oxygen + 2 H2O (R00009, EC 1.11.1.6). Catalysed by catalase: QS306_11890, QS306_15230.
- Glyoxylate + L-Glutamate <=> 2-Oxoglutarate + Glycine. Glycine + 2-Oxoglutarate <=> Glyoxylate + L-Glutamate (R00372, EC 2.6.1.-). Catalysed by 2-aminoadipate transaminase: QS306_16545.
- Glycine <=> L-Serine. 5,10-Methylenetetrahydrofolate + Glycine + H2O <=> Tetrahydrofolate + L-Serine (R00945, EC 2.1.2.1). Catalysed by glycine hydroxymethyltransferase: glyA (QS306_04035).
- Hydroxypyruvate <=> D-Glycerate. D-Glycerate + NAD+ <=> Hydroxypyruvate + NADH + H+ (R01388, EC 1.1.1.81). Catalysed by glyoxylate/hydroxypyruvate/2-ketogluconate reductase: QS306_10335; glyoxylate/hydroxypyruvate reductase: QS306_00905.
- Hydroxypyruvate <=> D-Glycerate. D-Glycerate + NADP+ <=> Hydroxypyruvate + NADPH + H+ (R01392, EC 1.1.1.79, 1.1.1.81). Catalysed by glyoxylate/hydroxypyruvate/2-ketogluconate reductase: QS306_10335; glyoxylate/hydroxypyruvate reductase: QS306_00905.
- Glycine <=> Ammonia. Glycine + Tetrahydrofolate + NAD+ <=> 5,10-Methylenetetrahydrofolate + Ammonia + CO2 + NADH + H+ (R01221, EC 1.4.1.27). Catalysed by glycine cleavage system P protein (glycine dehydrogenase): gcvP (QS306_01425); dihydrolipoyl dehydrogenase: lpdA (QS306_05775), lpdA (QS306_06480); glycine cleavage system T protein (aminomethyltransferase): gcvT (QS306_01435); glycine cleavage system H protein: gcvH (QS306_01430).
- Demethylmenaquinol <=> Menaquinol. Demethylmenaquinol + S-Adenosyl-L-methionine <=> Menaquinol + S-Adenosyl-L-homocysteine (R09736, EC 2.1.1.163). Catalysed by demethylmenaquinone methyltransferase / 2-methoxy-6-polyprenyl-1,4-benzoquinol methylase: ubiE.
- D-Fructose 6-phosphate <=> D-Mannose 6-phosphate. D-Mannose 6-phosphate <=> D-Fructose 6-phosphate (R00772, EC 5.3.1.8). Catalysed by mannose-1-phosphate guanylyltransferase / mannose-6-phosphate isomerase: QS306_03830.
- D-Mannose 6-phosphate <=> D-Mannose 1-phosphate (R01818, EC 5.4.2.8). Catalysed by phosphomannomutase / phosphoglucomutase: QS306_10700.
- D-Mannose 1-phosphate <=> GDP-mannose. GTP + D-Mannose 1-phosphate <=> Diphosphate + GDP-mannose (R00885, EC 2.7.7.13). Catalysed by mannose-1-phosphate guanylyltransferase / mannose-6-phosphate isomerase: QS306_03830.
- L-Galactose <=> L-Galactono-1,4-lactone. L-Galactose + NAD+ <=> L-Galactono-1,4-lactone + NADH + H+ (R07675, EC 1.1.1.122). Catalysed by D-threo-aldose 1-dehydrogenase: QS306_17175.
- Uroporphyrinogen III <=> Precorrin 2. 2 S-Adenosyl-L-methionine + Uroporphyrinogen III <=> 2 S-Adenosyl-L-homocysteine + Precorrin 2 (R03194, EC 2.1.1.107). Catalysed by uroporphyrin-III C-methyltransferase: cobA (QS306_10625); uroporphyrinogen III methyltransferase / synthase: hemDX.
- Anthraniloyl-CoA <=> 2-Methylquinolin-4-ol. Anthraniloyl-CoA + 2 Malonyl-CoA <=> 2-Methylquinolin-4-ol + 3 CO2 + 3 CoA (R12049, EC 2.3.1.-). Catalysed by acyl carrier protein: QS306_06795, QS306_06800, acpP (QS306_10235).
- Indoleglycerol phosphate <=> Indole. Indoleglycerol phosphate <=> Indole + D-Glyceraldehyde 3-phosphate (R02340, EC 4.2.1.20). Catalysed by tryptophan synthase alpha chain: trpA; tryptophan synthase beta chain: trpB.
- L-Methionine <=> S-Adenosyl-L-methionine. Orthophosphate + Diphosphate + S-Adenosyl-L-methionine <=> ATP + L-Methionine + H2O (R00177, EC 2.5.1.6). Catalysed by S-adenosylmethionine synthetase: metK (QS306_00290).
- L-4-Hydroxyphenylglycine + L-Arginine + L-Serine <=> Nocardicin G. 5 ATP + 3 L-4-Hydroxyphenylglycine + L-Arginine + L-Serine + H2O <=> 5 AMP + 5 Diphosphate + Nocardicin G + L-4-Hydroxyphenylglycyl-L-arginine (R10880). Catalysed by MbtH protein: QS306_13970.
- Phosphoenolpyruvate <=> 3-Phosphonopyruvate (R00661, EC 5.4.2.9). Catalysed by phosphoenolpyruvate phosphomutase: aepX (QS306_15245).
- 3-Phosphonopyruvate <=> Phosphonoacetaldehyde. 3-Phosphonopyruvate <=> Phosphonoacetaldehyde + CO2 (R04053, EC 4.1.1.82). Catalysed by phosphonopyruvate decarboxylase: aepY (QS306_15250).
- 1-alpha-D-[(1->4)-alpha-D-Glucosyl](n-1)-alpha-D-glucopyranoside <=> alpha,alpha-Trehalose. 1-alpha-D-[(1->4)-alpha-D-Glucosyl](n-1)-alpha-D-glucopyranoside + H2O <=> alpha,alpha-Trehalose + Maltodextrin (R11256, EC 3.2.1.141). Catalysed by maltooligosyltrehalose trehalohydrolase: QS306_16665.
- L-Serine <=> O-Acetyl-L-serine. L-Serine + Acetyl-CoA <=> O-Acetyl-L-serine + CoA (R00586, EC 2.3.1.30). Catalysed by serine O-acetyltransferase: QS306_13175, QS306_14100.
- N6-Hydroxy-L-lysine <=> N6-Acetyl-N6-hydroxy-L-lysine. Acetyl-CoA + N6-Hydroxy-L-lysine <=> CoA + N6-Acetyl-N6-hydroxy-L-lysine (R03168, EC 2.3.1.102). Catalysed by acetyl CoA:N6-hydroxylysine acetyl transferase: QS306_14065.
- Prephenate <=> L-Arogenate. Oxaloacetate + L-Arogenate <=> L-Aspartate + Prephenate (R01731, EC 2.6.1.57). Catalysed by aromatic-amino-acid transaminase: QS306_05505.
- L-Arogenate <=> L-Phenylalanine. L-Arogenate <=> L-Phenylalanine + H2O + CO2 (R00691, EC 4.2.1.51, 4.2.1.91). Catalysed by cyclohexadienyl dehydratase: QS306_01355; chorismate mutase / prephenate dehydratase: pheA.
- L-Glutamate + L-Cysteine => gamma-L-Glutamyl-L-cysteine. ATP + L-Glutamate + L-Cysteine <=> ADP + Orthophosphate + gamma-L-Glutamyl-L-cysteine (R00894, EC 6.3.2.2). Catalysed by glutamate---cysteine ligase: gshA (QS306_13000), gshA (QS306_13555).
- L-Histidine => Hercynine. L-Histidine + 3 S-Adenosyl-L-methionine + H+ <=> Hercynine + 3 S-Adenosyl-L-homocysteine (R01169, EC 2.1.1.44). Catalysed by L-histidine Nalpha-methyltransferase: egtD (QS306_13755).

This pathway is Biosynthesis of secondary metabolites - Paraburkholderia bonniea.
KEGG pathway pbon01110
Class: Pathway map
